Pentose and glucuronate interconversions in [Eubacterium] ramulus (metagenomic species pangenome msp_0299)
Subsystem of Gut microbiome atlas model msp_0299, a genome-scale metabolic model of [Eubacterium] ramulus (metagenomic species pangenome msp_0299). It holds 23 reactions.
The model file names no subsystems; reactions are grouped by the subsystem or pathway that their identifiers have in BiGG, VMH, KEGG or MetaCyc, so a group may be only a fragment of its pathway.

1. UTP:alpha-D-glucose-1-phosphate uridylyltransferase (rxn00213), EC 2.7.7.9
   UTP + Glucose-1-phosphate <-> PPi + UDP-glucose  (cytosol)

2. UDPglucose:NAD+ oxidoreductase (rxn00211), EC 1.1.1.22
   H2O + 2 NAD + UDP-glucose -> 2 NADH + 3 H+ + UDPglucuronate  (cytosol)

3. D-xylose:NADP+ 1-oxidoreductase (rxn01042), EC 1.1.1.179
   NADP + Xylose <-> NADPH + H+ + D-Xylonolactone  (cytosol)

4. ATP:D-ribulose 5-phosphotransferase (rxn01114), EC 2.7.1.16, 2.7.1.47
   ATP + D-Ribulose -> ADP + D-Ribulose5-phosphate  (cytosol)

5. D-Altronate hydro-lyase (rxn01122), EC 4.2.1.7
   D-Altronate -> H2O + 2-keto-3-deoxygluconate  (cytosol)

6. ATP:D-xylulose 5-phosphotransferase (rxn01199), EC 2.7.1.17
   ATP + D-Lyxulose -> ADP + D-Xylulose5-phosphate  (cytosol)

7. L-ribulose-5-phosphate 4-epimerase (rxn04082), EC 5.1.3.4
   L-ribulose-5-phosphate <-> D-Xylulose5-phosphate  (cytosol)

8. L-Arabitol:NAD+ 1-oxidoreductase (rxn01290), EC 1.1.1.21
   NADH + H+ + L-Arabinose -> NAD + L-Lyxitol  (cytosol)

9. L-Arabitol:NADP+ 1-oxidoreductase (rxn01291), EC 1.1.1.21
   NADPH + H+ + L-Arabinose -> NADP + L-Lyxitol  (cytosol)

10. L-Arabinose ketol-isomerase (rxn01292), EC 5.3.1.4
   L-Arabinose <-> L-Ribulose  (cytosol)

11. ATP:L-ribulose 5-phosphotransferase (rxn01763), EC 2.7.1.16
   ATP + L-Ribulose -> ADP + L-ribulose-5-phosphate  (cytosol)

12. ATP:L-rhamnulose 1-phosphotransferase (rxn01390), EC 2.7.1.5
   ATP + L-Lyxulose <-> ADP + L-Xylulose 1-phosphate  (cytosol)

13. L-Xylulose 1-phosphate lactaldehyde-lyase (rxn01308), EC 4.1.2.19
   L-Xylulose 1-phosphate -> Glycerone-phosphate + Glycolaldehyde  (cytosol)

14. D-Galacturonate ketol-isomerase (rxn01457), EC 5.3.1.12
   D-Galacturonate <-> D-Tagaturonate  (cytosol)

15. D-Altronate:NAD+ 3-oxidoreductase (rxn01857), EC 1.1.1.58
   NAD + D-Altronate <-> NADH + H+ + D-Tagaturonate  (cytosol)

16. D-Mannonate:NAD+ 5-oxidoreductase (rxn01775), EC 1.1.1.57
   NAD + D-Mannonate <-> NADH + H+ + D-Fructuronate  (cytosol)

17. D-Glucuronate ketol-isomerase (rxn01080), EC 5.3.1.12
   Glucuronate <-> D-Fructuronate  (cytosol)

18. 3-Dehydro-L-gulonate:NAD+ 2-oxidoreductase (rxn01911), EC 1.1.1.130
   NADH + H+ + 2,3-Dioxo-L-gulonate -> NAD + 3-Dehydro-L-gulonate  (cytosol)

19. 3-Dehydro-L-gulonate:NADP+ 2-oxidoreductase (rxn01912), EC 1.1.1.130
   NADPH + H+ + 2,3-Dioxo-L-gulonate -> NADP + 3-Dehydro-L-gulonate  (cytosol)

20. 5-Dehydro-4-deoxy-D-glucuronate ketol-isomerase (rxn03043), EC 5.3.1.17
   5-Dehydro-4-deoxy-D-glucuronate <-> 2,5-Diketo-3-deoxy-D-gluconate  (cytosol)

21. 2-Dehydro-3-deoxy-D-gluconate:NAD+ 5-oxidoreductase (rxn01124), EC 1.1.1.125, 1.1.1.127
   NADH + H+ + 2,5-Diketo-3-deoxy-D-gluconate -> NAD + 2-keto-3-deoxygluconate  (cytosol)

22. D-mannonate hydro-lyase (rxn03885), EC 4.2.1.8
   D-Mannonate -> H2O + 2-keto-3-deoxygluconate  (cytosol)

23. beta-D-Glucuronoside glucuronosohydrolase (rxn06005), EC 3.2.1.31
   H2O + Glucuronide -> Alcohol + Glucuronate  (cytosol)